1260223.3 (emmamglass/Bacterial_Pathogens_GENRE_Database): Folate biosynthesis
Organism: Chlamydia trachomatis IU888
11 reactions and 5 genes.
The model file names no subsystems; reactions are grouped by the subsystem or pathway that their identifiers have in BiGG, VMH, KEGG or MetaCyc, so a group may be only a fragment of its pathway.
Gene identifiers with a prefix, such as fpd:CTM68_01020, appear to be sequence matches in KEGG and can belong to other species.

- H2O + GTP => Formamidopyrimidine nucleoside triphosphate + H+ in the cytosol. Gtp 8,9-Hydrolase (EC 3.5.4.16), encoded by fpd:CTM68_01020 or wsu:WS2117.
- H2O + Formamidopyrimidine nucleoside triphosphate <=> 2,5-Diaminopyrimidine nucleoside triphosphate + Formate + H+ in the cytosol. Formamidopyrimidine Nucleoside Triphosphate Amidohydrolase (EC 3.5.4.16), encoded by fpd:CTM68_01020 or wsu:WS2117.
- 2,5-Diaminopyrimidine nucleoside triphosphate <=> 2,5-Diamino-6-(5'-triphosphoryl-3',4'-trihydroxy-2'-oxopentyl)- amino-4-oxopyrimidine in the cytosol. 2,5-Diaminopyrimidine Nucleoside Triphosphate Mutase (EC 3.5.4.16), encoded by fpd:CTM68_01020 or wsu:WS2117.
- 2,5-Diamino-6-(5'-triphosphoryl-3',4'-trihydroxy-2'-oxopentyl)- amino-4-oxopyrimidine => 7,8-Dihydroneopterin 3'-triphosphate + H2O in the cytosol. 2-Amino-4-Hydroxy-6-(Erythro-1,2,3-Trihydroxypropyl) Dihydropteridine Triphosphate Hydrolase (EC 3.5.4.16), encoded by fpd:CTM68_01020 or wsu:WS2117.
- ATP + L-Glutamate + Tetrahydrofolate <=> THF-L-glutamate + ADP + Phosphate + H+ in the cytosol. Folylpolyglutamate synthase (EC 6.3.2.17), encoded by ctrd:SOTOND1_00649.
- ATP + L-Glutamate <=> ADP + Phosphate + THF-L-glutamate in the cytosol. Tetrahydrofolyl-[Glu](n):L-glutamate gamma-ligase (ADP-forming) (EC 6.3.2.17), encoded by ctrd:SOTOND1_00649.
- Dihydroneopterin <=> Glycolaldehyde + 6-hydroxymethyl dihydropterin in the cytosol. Dihydroneopterin Aldolase (EC 4.1.2.25), encoded by ctrd:SOTOND1_00652.
- 6-hydroxymethyl dihydropterin + ATP <=> 2-Amino-4-hydroxy-6-hydroxymethyl-7-8-dihydropteridinediphosphate + AMP + 2 H+ in the cytosol. 2-amino-4-hydroxy-6-hydroxymethyldihydropteridine diphosphokinase (EC 2.7.6.3), encoded by ctrd:SOTOND1_00651.
- ABEE + 2-Amino-4-hydroxy-6-hydroxymethyl-7-8-dihydropteridinediphosphate => Dihydropteroate + PPi in the cytosol. (2-amino-4-hydroxy-7,8-dihydropteridin-6-yl)methyl-diphosphate:4-aminobenzoate 2-amino-4-hydroxydihydropteridine-6-methenyltransferase (EC 2.5.1.15), encoded by ctrd:SOTOND1_00651.
- ABEE + 6-hydroxymethyl dihydropterin <=> H2O + Dihydropteroate in the cytosol. 2-Amino-4-hydroxy-6-hydroxymethyl-7,8-dihydropteridine:4- (EC 2.5.1.15), encoded by ctrd:SOTOND1_00651.
- ATP + L-Glutamate + Dihydropteroate => ADP + Phosphate + H+ + Dihydrofolate in the cytosol. 7,8-dihydrofolate synthetase (EC 6.3.2.12, 6.3.2.17), encoded by ctrd:SOTOND1_00649.

Genes: fpd:CTM68_01020, wsu:WS2117, ctrd:SOTOND1_00651, ctrd:SOTOND1_00649, ctrd:SOTOND1_00652